# Metabolic pathways - Pseudomonas putida H8234 (part 2 of 10)
KEGG pathway pput01100
Organism: Pseudomonas putida H8234 (Prokaryotes > Bacteria > other Gammaproteobacteria > Pseudomonas)
Derived from the reference map by orthology, which does not show that the pathway is active here.

[Lysine degradation, bacteria, L-lysine => glutarate => succinate/acetyl-CoA (module M00957, complete in this genome)]
2. 5-Aminopentanamide <=> 5-Aminopentanoate. 5-Aminopentanamide + H2O <=> 5-Aminopentanoate + Ammonia (R02273, EC 3.5.1.30). Catalysed by 5-aminopentanamidase: L483_01945.
3. 5-Aminopentanoate <=> 5-Oxopentanoate. 5-Aminopentanoate + 2-Oxoglutarate <=> 5-Oxopentanoate + L-Glutamate (R02274, EC 2.6.1.48). Catalysed by 5-aminovalerate/4-aminobutyrate aminotransferase: L483_00805.
4. 5-Oxopentanoate <=> Glutarate. 5-Oxopentanoate + NAD+ + H2O <=> Glutarate + NADH + H+ (R02401, EC 1.2.1.20). Catalysed by succinate-semialdehyde dehydrogenase / glutarate-semialdehyde dehydrogenase: gabD (L483_00800), gabD (L483_19505).
5. Glutarate + 2-Oxoglutarate <=> (S)-2-Hydroxyglutarate + Succinate. Glutarate + 2-Oxoglutarate + Oxygen <=> (S)-2-Hydroxyglutarate + Succinate + CO2 (R12216, EC 1.14.11.64). Catalysed by glutarate dioxygenase: L483_12730.
6. (S)-2-Hydroxyglutarate <=> 2-Oxoglutarate. (S)-2-Hydroxyglutarate + Quinone <=> 2-Oxoglutarate + Hydroquinone (R12217, EC 1.1.5.13). Catalysed by (S)-2-hydroxyglutarate dehydrogenase: L483_12735.
7. From the product of step 4: Glutarate <=> Glutaryl-CoA. Glutarate + Succinyl-CoA <=> Glutaryl-CoA + Succinate (R13035, EC 2.8.3.-). Catalysed by glutaryl-CoA transferase: L483_00450.
8. Glutaryl-CoA <=> Crotonoyl-CoA. Glutaryl-CoA + Electron-transferring flavoprotein <=> Crotonoyl-CoA + Reduced electron-transferring flavoprotein + CO2 (R02488, EC 1.3.8.6). Catalysed by glutaryl-CoA dehydrogenase: L483_00445.
9. Crotonoyl-CoA <=> (S)-3-Hydroxybutanoyl-CoA. Reaction R03026 (L483_08885, L483_14115, L483_17245, fadB), as in step 26 of module M00087.
10. (S)-3-Hydroxybutanoyl-CoA <=> Acetoacetyl-CoA. Reaction R01975 (fadB), as in step 27 of module M00087.
11. Acetoacetyl-CoA <=> Acetyl-CoA. Reaction R00238 (L483_03045, L483_08875, L483_09035, L483_14270, L483_14290, L483_19645, L483_20040, L483_27675, fadA), as in step 28 of module M00087.

[Histidine biosynthesis, PRPP => histidine (module M00026, complete in this genome)]
1. 5-Phospho-alpha-D-ribose 1-diphosphate <=> 1-(5-Phospho-D-ribosyl)-ATP. 1-(5-Phospho-D-ribosyl)-ATP + Diphosphate <=> ATP + 5-Phospho-alpha-D-ribose 1-diphosphate (R01071, EC 2.4.2.17). Catalysed by ATP phosphoribosyltransferase: hisG (L483_04700); ATP phosphoribosyltransferase regulatory subunit: hisZ (L483_29600).
2. 1-(5-Phospho-D-ribosyl)-ATP <=> Phosphoribosyl-AMP. 1-(5-Phospho-D-ribosyl)-ATP + H2O <=> Phosphoribosyl-AMP + Diphosphate (R04035, EC 3.6.1.31). Catalysed by phosphoribosyl-ATP pyrophosphohydrolase: L483_30230.
3. Phosphoribosyl-AMP <=> 5-(5-Phospho-D-ribosylaminoformimino)-1-(5-phosphoribosyl)-imidazole-4-carboxamide. Phosphoribosyl-AMP + H2O <=> 5-(5-Phospho-D-ribosylaminoformimino)-1-(5-phosphoribosyl)-imidazole-4-carboxamide (R04037, EC 3.5.4.19). Catalysed by phosphoribosyl-AMP cyclohydrolase: hisI (L483_30225).
4. 5-(5-Phospho-D-ribosylaminoformimino)-1-(5-phosphoribosyl)-imidazole-4-carboxamide <=> N-(5'-Phospho-D-1'-ribulosylformimino)-5-amino-1-(5''-phospho-D-ribosyl)-4-imidazolecarboxamide (R04640, EC 5.3.1.16). Catalysed by phosphoribosylformimino-5-aminoimidazole carboxamide ribotide isomerase: L483_01490.
5. N-(5'-Phospho-D-1'-ribulosylformimino)-5-amino-1-(5''-phospho-D-ribosyl)-4-imidazolecarboxamide <=> D-erythro-1-(Imidazol-4-yl)glycerol 3-phosphate. N-(5'-Phospho-D-1'-ribulosylformimino)-5-amino-1-(5''-phospho-D-ribosyl)-4-imidazolecarboxamide + L-Glutamine <=> D-erythro-1-(Imidazol-4-yl)glycerol 3-phosphate + 1-(5'-Phosphoribosyl)-5-amino-4-imidazolecarboxamide + L-Glutamate (R04558, EC 4.3.2.10). Catalysed by imidazole glycerol-phosphate synthase subunit HisF: L483_01495; imidazole glycerol-phosphate synthase subunit HisH: hisH (L483_01480).
6. D-erythro-1-(Imidazol-4-yl)glycerol 3-phosphate <=> 3-(Imidazol-4-yl)-2-oxopropyl phosphate. D-erythro-1-(Imidazol-4-yl)glycerol 3-phosphate <=> 3-(Imidazol-4-yl)-2-oxopropyl phosphate + H2O (R03457, EC 4.2.1.19). Catalysed by imidazoleglycerol-phosphate dehydratase: hisB (L483_01475).
7. 3-(Imidazol-4-yl)-2-oxopropyl phosphate <=> L-Histidinol phosphate. L-Histidinol phosphate + 2-Oxoglutarate <=> 3-(Imidazol-4-yl)-2-oxopropyl phosphate + L-Glutamate (R03243, EC 2.6.1.9). Catalysed by histidinol-phosphate aminotransferase: L483_04710, L483_23420.
8. L-Histidinol phosphate <=> L-Histidinol. L-Histidinol phosphate + H2O <=> L-Histidinol + Orthophosphate (R03013, EC 3.1.3.15). Catalysed by histidinol-phosphatase: L483_17680; histidinol-phosphatase: L483_06135, L483_30870.
9. L-Histidinol <=> L-Histidinal. L-Histidinol + NAD+ <=> L-Histidinal + NADH + H+ (R03012, EC 1.1.1.23). Catalysed by histidinol dehydrogenase: L483_04705.
10. L-Histidinal <=> L-Histidine. L-Histidinal + H2O + NAD+ <=> L-Histidine + NADH + H+ (R01163, EC 1.1.1.23). Catalysed by histidinol dehydrogenase: L483_04705.

[Lysine biosynthesis, succinyl-DAP pathway, aspartate => lysine (module M00016, complete in this genome)]
1. L-Aspartate <=> 4-Phospho-L-aspartate. ATP + L-Aspartate <=> ADP + 4-Phospho-L-aspartate (R00480, EC 2.7.2.4). Catalysed by aspartate kinase: L483_24440.
2. 4-Phospho-L-aspartate <=> L-Aspartate 4-semialdehyde. L-Aspartate 4-semialdehyde + Orthophosphate + NADP+ <=> 4-Phospho-L-aspartate + NADPH + H+ (R02291, EC 1.2.1.11). Catalysed by aspartate-semialdehyde dehydrogenase: L483_07265.
3. L-Aspartate 4-semialdehyde <=> (2S,4S)-4-Hydroxy-2,3,4,5-tetrahydrodipicolinate. L-Aspartate 4-semialdehyde + Pyruvate <=> (2S,4S)-4-Hydroxy-2,3,4,5-tetrahydrodipicolinate + H2O (R10147, EC 4.3.3.7). Catalysed by 4-hydroxy-tetrahydrodipicolinate synthase: L483_07510, L483_10570, L483_25235.
4. (2S,4S)-4-Hydroxy-2,3,4,5-tetrahydrodipicolinate <=> 2,3,4,5-Tetrahydrodipicolinate. 2,3,4,5-Tetrahydrodipicolinate + NAD+ + H2O <=> (2S,4S)-4-Hydroxy-2,3,4,5-tetrahydrodipicolinate + NADH + H+ (R04198, EC 1.17.1.8). Catalysed by 4-hydroxy-tetrahydrodipicolinate reductase: L483_28195. Alternatively: 2,3,4,5-Tetrahydrodipicolinate + NADP+ + H2O <=> (2S,4S)-4-Hydroxy-2,3,4,5-tetrahydrodipicolinate + NADPH + H+ (R04199, EC 1.17.1.8). Catalysed by 4-hydroxy-tetrahydrodipicolinate reductase: L483_28195.
5. 2,3,4,5-Tetrahydrodipicolinate <=> N-Succinyl-2-L-amino-6-oxoheptanedioate. Succinyl-CoA + 2,3,4,5-Tetrahydrodipicolinate + H2O <=> CoA + N-Succinyl-2-L-amino-6-oxoheptanedioate (R04365, EC 2.3.1.117). Catalysed by 2,3,4,5-tetrahydropyridine-2,6-dicarboxylate N-succinyltransferase: L483_05505.
6. N-Succinyl-2-L-amino-6-oxoheptanedioate <=> N-Succinyl-LL-2,6-diaminoheptanedioate. N-Succinyl-LL-2,6-diaminoheptanedioate + 2-Oxoglutarate <=> N-Succinyl-2-L-amino-6-oxoheptanedioate + L-Glutamate (R04475, EC 2.6.1.17). Catalysed by acetylornithine/N-succinyldiaminopimelate aminotransferase: argD (L483_01900); N-succinyldiaminopimelate aminotransferase: L483_05525.
7. N-Succinyl-LL-2,6-diaminoheptanedioate <=> LL-2,6-Diaminoheptanedioate. N-Succinyl-LL-2,6-diaminoheptanedioate + H2O <=> Succinate + LL-2,6-Diaminoheptanedioate (R02734, EC 3.5.1.18). Catalysed by succinyl-diaminopimelate desuccinylase: L483_05480.
8. LL-2,6-Diaminoheptanedioate <=> meso-2,6-Diaminoheptanedioate (R02735, EC 5.1.1.7). Catalysed by diaminopimelate epimerase: dapF (L483_31320).
9. meso-2,6-Diaminoheptanedioate <=> L-Lysine. meso-2,6-Diaminoheptanedioate <=> L-Lysine + CO2 (R00451, EC 4.1.1.20). Catalysed by diaminopimelate decarboxylase: L483_07630, L483_31315.

[Cobalamin biosynthesis, cobyrinate a,c-diamide => cobalamin (module M00122, complete in this genome)]
1. Cob(II)yrinate a,c diamide <=> Adenosyl cobyrinate a,c diamide. 2 ATP + 2 Cob(II)yrinate a,c diamide + [Reduced NADPH---hemoprotein reductase] <=> 2 Triphosphate + 2 Adenosyl cobyrinate a,c diamide + [Oxidized NADPH---hemoprotein reductase] (R12184, EC 2.5.1.17). Catalysed by cob(I)alamin adenosyltransferase: L483_26910; cob(I)alamin adenosyltransferase: L483_05915.
2. Adenosyl cobyrinate a,c diamide <=> Adenosyl cobyrinate hexaamide. Adenosyl cobyrinate a,c diamide + 4 L-Glutamine + 4 ATP + 4 H2O <=> Adenosyl cobyrinate hexaamide + 4 L-Glutamate + 4 Orthophosphate + 4 ADP (R05225, EC 6.3.5.10). Catalysed by adenosylcobyric acid synthase: L483_05940.
3. Adenosyl cobyrinate hexaamide <=> Adenosyl cobinamide. ATP + Adenosyl cobyrinate hexaamide + (R)-1-Aminopropan-2-ol <=> ADP + Orthophosphate + Adenosyl cobinamide (R07302, EC 6.3.1.10). Catalysed by cobalamin biosynthesis protein CobC: L483_05935; adenosylcobinamide-phosphate synthase: L483_05930.
4. Adenosyl cobinamide <=> Adenosyl cobinamide phosphate. Adenosyl cobinamide + ATP <=> Adenosyl cobinamide phosphate + ADP (R05221, EC 2.7.1.156). Catalysed by adenosylcobinamide kinase / adenosylcobinamide-phosphate guanylyltransferase: L483_05945. Alternatively: Adenosyl cobinamide + GTP <=> Adenosyl cobinamide phosphate + GDP (R06558, EC 2.7.1.156). Catalysed by adenosylcobinamide kinase / adenosylcobinamide-phosphate guanylyltransferase: L483_05945.
Alternative to steps 3-4: Adenosyl cobyrinate hexaamide <=> Adenosyl cobinamide phosphate. Adenosyl cobyrinate hexaamide + D-1-Aminopropan-2-ol O-phosphate + ATP <=> Adenosyl cobinamide phosphate + ADP + Orthophosphate (R06529, EC 6.3.1.10). Catalysed by cobalamin biosynthesis protein CobC: L483_05935; adenosylcobinamide-phosphate synthase: L483_05930.
5. Adenosyl cobinamide phosphate <=> Adenosine-GDP-cobinamide. Adenosyl cobinamide phosphate + GTP <=> Adenosine-GDP-cobinamide + Diphosphate (R05222, EC 2.7.7.62). Catalysed by adenosylcobinamide kinase / adenosylcobinamide-phosphate guanylyltransferase: L483_05945.
6. New starting compound: Dimethylbenzimidazole <=> N1-(5-Phospho-alpha-D-ribosyl)-5,6-dimethylbenzimidazole. Nicotinate D-ribonucleotide + Dimethylbenzimidazole <=> Nicotinate + N1-(5-Phospho-alpha-D-ribosyl)-5,6-dimethylbenzimidazole + H+ (R04148, EC 2.4.2.21). Catalysed by nicotinate-nucleotide--dimethylbenzimidazole phosphoribosyltransferase: L483_05950.
7. N1-(5-Phospho-alpha-D-ribosyl)-5,6-dimethylbenzimidazole <=> alpha-Ribazole. N1-(5-Phospho-alpha-D-ribosyl)-5,6-dimethylbenzimidazole + H2O <=> alpha-Ribazole + Orthophosphate (R04594, EC 3.1.3.73). Catalysed by alpha-ribazole phosphatase: L483_05955.
8. Adenosine-GDP-cobinamide + alpha-Ribazole <=> Cobamide coenzyme. Cobamide coenzyme + GMP <=> Adenosine-GDP-cobinamide + alpha-Ribazole (R05223, EC 2.7.8.26). Catalysed by adenosylcobinamide-GDP ribazoletransferase: L483_05960.

[Methylcitrate cycle (module M00982, complete in this genome)]
1. Oxaloacetate + Propanoyl-CoA <=> 2-Methylcitrate. 2-Methylcitrate + CoA <=> Propanoyl-CoA + Oxaloacetate + H2O (R00931, EC 2.3.3.5). Catalysed by 2-methylcitrate synthase: L483_09435.
2. 2-Methylcitrate <=> 2-Methyl-trans-aconitate. 2-Methylcitrate <=> 2-Methyl-trans-aconitate + H2O (R11263, EC 4.2.1.117). Catalysed by 2-methylcitrate dehydratase (2-methyl-trans-aconitate forming): L483_09440.
3. 2-Methyl-trans-aconitate <=> (Z)-But-2-ene-1,2,3-tricarboxylate (R11264, EC 5.3.3.-). Catalysed by 2-methylaconitate isomerase: L483_09445.
Alternative to steps 2-3: 2-Methylcitrate <=> (Z)-But-2-ene-1,2,3-tricarboxylate. 2-Methylcitrate <=> (Z)-But-2-ene-1,2,3-tricarboxylate + H2O (R04424, EC 4.2.1.79). Catalysed by 2-methylcitrate dehydratase: prpD (L483_09450).
4. (Z)-But-2-ene-1,2,3-tricarboxylate <=> (2S,3R)-3-Hydroxybutane-1,2,3-tricarboxylate. (2S,3R)-3-Hydroxybutane-1,2,3-tricarboxylate <=> (Z)-But-2-ene-1,2,3-tricarboxylate + H2O (R04425, EC 4.2.1.99). Catalysed by aconitate hydratase 2 / 2-methylisocitrate dehydratase: L483_09455; aconitate hydratase A / 2-methylisocitrate dehydratase: L483_07805.
5. (2S,3R)-3-Hydroxybutane-1,2,3-tricarboxylate <=> Succinate. (2S,3R)-3-Hydroxybutane-1,2,3-tricarboxylate <=> Pyruvate + Succinate (R00409, EC 4.1.3.30). Catalysed by isocitrate/methylisocitrate lyase: L483_22920; methylisocitrate lyase: prpB (L483_09430).
6. Succinate <=> Fumarate. Reaction R02164 (sdhA, sdhB, L483_14840, L483_23300, L483_23295), as in step 8 of module M00009.
7. Fumarate <=> (S)-Malate. Reaction R01082 (L483_26670, L483_04595, fumC), as in step 9 of module M00009.
8. (S)-Malate <=> Oxaloacetate. Reaction R00342 (L483_03370), as in step 10 of module M00009. Alternatively: Reaction R00361 (L483_03805, L483_25155), as in step 10 of module M00009.

[Riboflavin biosynthesis, plants and bacteria, GTP => riboflavin/FMN/FAD (module M00125, complete in this genome)]
1. GTP <=> 2,5-Diamino-6-(5-phospho-D-ribosylamino)pyrimidin-4(3H)-one. GTP + 4 H2O <=> Formate + 2,5-Diamino-6-(5-phospho-D-ribosylamino)pyrimidin-4(3H)-one + 2 Orthophosphate (R00425, EC 3.5.4.25). Catalysed by GTP cyclohydrolase II: L483_02745; 3,4-dihydroxy 2-butanone 4-phosphate synthase / GTP cyclohydrolase II: L483_02715, L483_17050, L483_19895.
2. 2,5-Diamino-6-(5-phospho-D-ribosylamino)pyrimidin-4(3H)-one <=> 5-Amino-6-(5'-phosphoribosylamino)uracil. 2,5-Diamino-6-(5-phospho-D-ribosylamino)pyrimidin-4(3H)-one + H2O <=> 5-Amino-6-(5'-phosphoribosylamino)uracil + Ammonia (R03459, EC 3.5.4.26). Catalysed by diaminohydroxyphosphoribosylaminopyrimidine deaminase / 5-amino-6-(5-phosphoribosylamino)uracil reductase: ribD (L483_02705).
3. 5-Amino-6-(5'-phosphoribosylamino)uracil <=> 5-Amino-6-(5'-phospho-D-ribitylamino)uracil. 5-Amino-6-(5'-phospho-D-ribitylamino)uracil + NADP+ <=> 5-Amino-6-(5'-phosphoribosylamino)uracil + NADPH + H+ (R03458, EC 1.1.1.193). Catalysed by diaminohydroxyphosphoribosylaminopyrimidine deaminase / 5-amino-6-(5-phosphoribosylamino)uracil reductase: ribD.
4. 5-Amino-6-(5'-phospho-D-ribitylamino)uracil <=> 5-Amino-6-(1-D-ribitylamino)uracil. 5-Amino-6-(5'-phospho-D-ribitylamino)uracil + H2O <=> 5-Amino-6-(1-D-ribitylamino)uracil + Orthophosphate (R07280, EC 3.1.3.104). Catalysed by FMN hydrolase / 5-amino-6-(5-phospho-D-ribitylamino)uracil phosphatase: L483_31335.
5. New starting compound: D-Ribulose 5-phosphate <=> L-3,4-Dihydroxybutan-2-one 4-phosphate. D-Ribulose 5-phosphate <=> L-3,4-Dihydroxybutan-2-one 4-phosphate + Formate (R07281, EC 4.1.99.12). Catalysed by 3,4-dihydroxy 2-butanone 4-phosphate synthase: L483_02780; 3,4-dihydroxy 2-butanone 4-phosphate synthase / GTP cyclohydrolase II: L483_02715, L483_17050, L483_19895.
6. 5-Amino-6-(1-D-ribitylamino)uracil + L-3,4-Dihydroxybutan-2-one 4-phosphate <=> 6,7-Dimethyl-8-(D-ribityl)lumazine. 5-Amino-6-(1-D-ribitylamino)uracil + L-3,4-Dihydroxybutan-2-one 4-phosphate <=> 6,7-Dimethyl-8-(D-ribityl)lumazine + 2 H2O + Orthophosphate (R04457, EC 2.5.1.78). Catalysed by 6,7-dimethyl-8-ribityllumazine synthase: ribH (L483_02720).
7. 6,7-Dimethyl-8-(D-ribityl)lumazine <=> Riboflavin. 2 6,7-Dimethyl-8-(D-ribityl)lumazine <=> Riboflavin + 5-Amino-6-(1-D-ribitylamino)uracil (R00066, EC 2.5.1.9). Catalysed by riboflavin synthase: L483_02710, L483_12765.
8. Riboflavin <=> FMN. ATP + Riboflavin <=> ADP + FMN (R00549, EC 2.7.1.26). Catalysed by riboflavin kinase / FMN adenylyltransferase: L483_03175.
9. FMN <=> FAD. ATP + FMN <=> Diphosphate + FAD (R00161, EC 2.7.7.2). Catalysed by riboflavin kinase / FMN adenylyltransferase: L483_03175.

[Leucine degradation, leucine => acetoacetate + acetyl-CoA (module M00036, complete in this genome)]
1. L-Leucine <=> 4-Methyl-2-oxopentanoate. L-Leucine + 2-Oxoglutarate <=> 4-Methyl-2-oxopentanoate + L-Glutamate (R01090, EC 2.6.1.42). Catalysed by branched-chain amino acid aminotransferase: L483_18420.
2. 4-Methyl-2-oxopentanoate + Enzyme N6-(lipoyl)lysine => [Dihydrolipoyllysine-residue (2-methylpropanoyl)transferase] S-(3-methylbutanoyl)dihydrolipoyllysine. 4-Methyl-2-oxopentanoate + Thiamin diphosphate <=> 3-Methyl-1-hydroxybutyl-ThPP + CO2 (R07601, EC 1.2.4.4). Catalysed by 2-oxoisovalerate dehydrogenase E1 component subunit alpha: L483_24350; 2-oxoisovalerate dehydrogenase E1 component subunit beta: L483_24355. Then: 3-Methyl-1-hydroxybutyl-ThPP + Enzyme N6-(lipoyl)lysine <=> [Dihydrolipoyllysine-residue (2-methylpropanoyl)transferase] S-(3-methylbutanoyl)dihydrolipoyllysine + Thiamin diphosphate (R07602, EC 1.2.4.4). Catalysed by 2-oxoisovalerate dehydrogenase E1 component subunit alpha: L483_24350; 2-oxoisovalerate dehydrogenase E1 component subunit beta: L483_24355.
3. [Dihydrolipoyllysine-residue (2-methylpropanoyl)transferase] S-(3-methylbutanoyl)dihydrolipoyllysine <=> 3-Methylbutanoyl-CoA + Enzyme N6-(dihydrolipoyl)lysine. 3-Methylbutanoyl-CoA + Enzyme N6-(dihydrolipoyl)lysine <=> CoA + [Dihydrolipoyllysine-residue (2-methylpropanoyl)transferase] S-(3-methylbutanoyl)dihydrolipoyllysine (R04097, EC 2.3.1.168). Catalysed by 2-oxoisovalerate dehydrogenase E2 component (dihydrolipoyl transacylase): L483_24360.
4. Enzyme N6-(dihydrolipoyl)lysine <=> Enzyme N6-(lipoyl)lysine. Reaction R07618 (L483_16705, L483_23270, L483_24365, L483_31975), as in step 6 of module M00009.
5. From the product of step 3: 3-Methylbutanoyl-CoA <=> 3-Methylcrotonyl-CoA. 3-Methylbutanoyl-CoA + FAD <=> 3-Methylcrotonyl-CoA + FADH2 (R04095, EC 1.3.8.4, 1.3.8.7). Catalysed by acyl-CoA dehydrogenase: L483_09075, L483_19385, L483_19940; isovaleryl-CoA dehydrogenase: L483_22685.
6. 3-Methylcrotonyl-CoA <=> 3-Methylglutaconyl-CoA. ATP + 3-Methylcrotonyl-CoA + HCO3- <=> ADP + Orthophosphate + 3-Methylglutaconyl-CoA (R04138, EC 6.4.1.4). Catalysed by 3-methylcrotonyl-CoA carboxylase alpha subunit: L483_22700; 3-methylcrotonyl-CoA carboxylase beta subunit: L483_22690.
7. 3-Methylglutaconyl-CoA <=> (S)-3-Hydroxy-3-methylglutaryl-CoA. (S)-3-Hydroxy-3-methylglutaryl-CoA <=> 3-Methylglutaconyl-CoA + H2O (R02085, EC 4.2.1.18). Catalysed by methylglutaconyl-CoA hydratase: L483_22695.
8. (S)-3-Hydroxy-3-methylglutaryl-CoA <=> Acetoacetate. (S)-3-Hydroxy-3-methylglutaryl-CoA <=> Acetyl-CoA + Acetoacetate (R01360, EC 4.1.3.4). Catalysed by hydroxymethylglutaryl-CoA lyase: L483_13770, L483_16760, L483_18550.

[Ubiquinone biosynthesis, prokaryotes, chorismate (+ polyprenyl-PP) => ubiquinol (module M00117, complete in this genome)]
1. Chorismate <=> 4-Hydroxybenzoate. 4-Hydroxybenzoate + Pyruvate <=> Chorismate (R01302, EC 4.1.3.40). Catalysed by chorismate lyase: L483_31720.
2. 4-Hydroxybenzoate + all-trans-Polyprenyl diphosphate <=> 4-Hydroxy-3-polyprenylbenzoate. all-trans-Polyprenyl diphosphate + 4-Hydroxybenzoate <=> 4-Hydroxy-3-polyprenylbenzoate + Diphosphate (R05000, EC 2.5.1.39). Catalysed by 4-hydroxybenzoate polyprenyltransferase: ubiA (L483_31725).
3. 4-Hydroxy-3-polyprenylbenzoate <=> 2-Polyprenylphenol. 2-Polyprenylphenol + CO2 <=> 4-Hydroxy-3-polyprenylbenzoate (R04985, EC 4.1.1.98). Catalysed by 4-hydroxy-3-polyprenylbenzoate decarboxylase: L483_31235; flavin prenyltransferase: L483_02870.
4. 2-Polyprenylphenol <=> 2-Polyprenyl-6-hydroxyphenol. 2-Polyprenylphenol + NADPH + H+ + Oxygen <=> 2-Polyprenyl-6-hydroxyphenol + NADP+ + H2O (R08768, EC 1.14.13.240). Catalysed by 2-polyprenylphenol 6-hydroxylase: L483_31155.
5. 2-Polyprenyl-6-hydroxyphenol <=> 2-Polyprenyl-6-methoxyphenol. 2-Polyprenyl-6-hydroxyphenol + S-Adenosyl-L-methionine <=> 2-Polyprenyl-6-methoxyphenol + S-Adenosyl-L-homocysteine (R08769, EC 2.1.1.222). Catalysed by 2-polyprenyl-6-hydroxyphenyl methylase / 3-demethylubiquinone-9 3-methyltransferase: L483_06350.
6. 2-Polyprenyl-6-methoxyphenol <=> 2-Methoxy-6-all-trans-polyprenyl-1,4-benzoquinol. 2-Polyprenyl-6-methoxyphenol + Oxygen <=> 2-Methoxy-6-all-trans-polyprenyl-1,4-benzoquinol + H2O (R12658, EC 1.14.13.-). Catalysed by 2-octaprenyl-6-methoxyphenol hydroxylase: L483_31165.
7. 2-Methoxy-6-all-trans-polyprenyl-1,4-benzoquinol <=> 5-Methoxy-2-methyl-3-(all-trans-polyprenyl)benzene-1,4-diol. S-Adenosyl-L-methionine + 2-Methoxy-6-all-trans-polyprenyl-1,4-benzoquinol <=> S-Adenosyl-L-homocysteine + 5-Methoxy-2-methyl-3-(all-trans-polyprenyl)benzene-1,4-diol (R09737, EC 2.1.1.201). Catalysed by demethylmenaquinone methyltransferase / 2-methoxy-6-polyprenyl-1,4-benzoquinol methylase: ubiE (L483_30210).
8. 5-Methoxy-2-methyl-3-(all-trans-polyprenyl)benzene-1,4-diol <=> 3-Demethylubiquinol. 5-Methoxy-2-methyl-3-(all-trans-polyprenyl)benzene-1,4-diol + Reduced acceptor + Oxygen <=> 3-Demethylubiquinol + Acceptor + H2O (R12067, EC 1.14.99.60). Catalysed by 3-demethoxyubiquinol 3-hydroxylase: L483_02170.
9. 3-Demethylubiquinol <=> Ubiquinol. S-Adenosyl-L-methionine + 3-Demethylubiquinol <=> S-Adenosyl-L-homocysteine + Ubiquinol (R12657, EC 2.1.1.64). Catalysed by 2-polyprenyl-6-hydroxyphenyl methylase / 3-demethylubiquinone-9 3-methyltransferase: L483_06350.

[Lysine degradation, bacteria, L-lysine => D-lysine => succinate (module M00960, complete in this genome)]
1. L-Lysine <=> D-Lysine (R00460, EC 5.1.1.10). Catalysed by amino-acid racemase: L483_19370.
2. D-Lysine <=> 6-Amino-2-oxohexanoate (R13034). Catalysed by D-lysine oxidase: L483_18845.
3. 6-Amino-2-oxohexanoate <=> Delta1-Piperideine-2-carboxylate. 6-Amino-2-oxohexanoate <=> Delta1-Piperideine-2-carboxylate + H2O (R04175). Non-enzymatic.
4. Delta1-Piperideine-2-carboxylate <=> L-Pipecolate. L-Pipecolate + NADP+ <=> Delta1-Piperideine-2-carboxylate + NADPH + H+ (R02203, EC 1.5.1.21). Catalysed by delta1-piperideine-2-carboxylate reductase: L483_18820.
5. L-Pipecolate <=> (S)-2,3,4,5-Tetrahydropyridine-2-carboxylate. (S)-2,3,4,5-Tetrahydropyridine-2-carboxylate <=> L-Pipecolate (R08414). Catalysed by L-pipecolate oxidase: L483_31445.
6. (S)-2,3,4,5-Tetrahydropyridine-2-carboxylate <=> L-2-Aminoadipate 6-semialdehyde. Reaction R02317. No gene is listed for this step.
7. L-2-Aminoadipate 6-semialdehyde <=> L-2-Aminoadipate (R13037). Catalysed by L-aminoadipate-semialdehyde dehydrogenase: L483_31450.
8. L-2-Aminoadipate <=> 2-Oxoadipate. L-2-Aminoadipate + 2-Oxoglutarate <=> 2-Oxoadipate + L-Glutamate (R01939, EC 2.6.1.39). Catalysed by 2-aminoadipate transaminase: L483_22885.
9. 2-Oxoadipate <=> (R)-2-Hydroxyglutarate. 2-Oxoadipate + Oxygen <=> (R)-2-Hydroxyglutarate + CO2 (R13011, EC 1.13.11.93). Catalysed by 2-oxoadipate dioxygenase/decarboxylase: L483_31460.
10. (R)-2-Hydroxyglutarate <=> 2-Oxoglutarate (R13036, EC 1.1.-.-). Catalysed by (R)-2-hydroxyglutarate dehydrogenase: L483_24555.
11. 2-Oxoglutarate <=> Succinate. Reaction R12216 (L483_12730), as in step 5 of module M00957.

[Deoxyribonucleotide biosynthesis, ADP/GDP/CDP/UDP => dATP/dGTP/dCTP/dUTP (module M00053, complete in this genome)]
1. ADP <=> dADP. dADP + Thioredoxin disulfide + H2O <=> Thioredoxin + ADP (R02017, EC 1.17.4.1). Catalysed by ribonucleoside-diphosphate reductase alpha chain: L483_25530; ribonucleoside-diphosphate reductase beta chain: L483_25540.
2. dADP <=> dATP. ATP + dADP <=> ADP + dATP (R01137, EC 2.7.4.6). Catalysed by nucleoside-diphosphate kinase: L483_04295.
3. New starting compound: GDP <=> dGDP. dGDP + Thioredoxin disulfide + H2O <=> GDP + Thioredoxin (R02019, EC 1.17.4.1). Catalysed by ribonucleoside-diphosphate reductase alpha chain: L483_25530; ribonucleoside-diphosphate reductase beta chain: L483_25540.
4. dGDP <=> dGTP. ATP + dGDP <=> ADP + dGTP (R01857, EC 2.7.4.6). Catalysed by nucleoside-diphosphate kinase: L483_04295.
5. New starting compound: CDP <=> dCDP. dCDP + Thioredoxin disulfide + H2O <=> Thioredoxin + CDP (R02024, EC 1.17.4.1). Catalysed by ribonucleoside-diphosphate reductase alpha chain: L483_25530; ribonucleoside-diphosphate reductase beta chain: L483_25540.
6. dCDP <=> dCTP. ATP + dCDP <=> ADP + dCTP (R02326, EC 2.7.4.6). Catalysed by nucleoside-diphosphate kinase: L483_04295.
7. New starting compound: UDP <=> dUDP. dUDP + Thioredoxin disulfide + H2O <=> Thioredoxin + UDP (R02018, EC 1.17.4.1). Catalysed by ribonucleoside-diphosphate reductase alpha chain: L483_25530; ribonucleoside-diphosphate reductase beta chain: L483_25540.
8. dUDP <=> dUTP. ATP + dUDP <=> ADP + dUTP (R02331, EC 2.7.4.6). Catalysed by nucleoside-diphosphate kinase: L483_04295.

[Gluconeogenesis, oxaloacetate => fructose-6P (module M00003, complete in this genome)]
1. Oxaloacetate <=> Phosphoenolpyruvate. ATP + Oxaloacetate <=> ADP + Phosphoenolpyruvate + CO2 (R00341, EC 4.1.1.49). Catalysed by phosphoenolpyruvate carboxykinase (ATP): L483_01005.
2. Phosphoenolpyruvate <=> 2-Phospho-D-glycerate. 2-Phospho-D-glycerate <=> Phosphoenolpyruvate + H2O (R00658, EC 4.2.1.11). Catalysed by enolase 1/2/3: eno (L483_05640).
3. 2-Phospho-D-glycerate <=> 3-Phospho-D-glycerate (R01518, EC 5.4.2.12). Catalysed by 2,3-bisphosphoglycerate-independent phosphoglycerate mutase: L483_30425.
4. 3-Phospho-D-glycerate <=> 3-Phospho-D-glyceroyl phosphate. ATP + 3-Phospho-D-glycerate <=> ADP + 3-Phospho-D-glyceroyl phosphate (R01512, EC 2.7.2.3). Catalysed by phosphoglycerate kinase: L483_29965.
5. 3-Phospho-D-glyceroyl phosphate <=> D-Glyceraldehyde 3-phosphate. D-Glyceraldehyde 3-phosphate + Orthophosphate + NAD+ <=> 3-Phospho-D-glyceroyl phosphate + NADH + H+ (R01061, EC 1.2.1.12). Catalysed by glyceraldehyde 3-phosphate dehydrogenase (phosphorylating): gapA (L483_04895), L483_07990.
6. D-Glyceraldehyde 3-phosphate <=> Glycerone phosphate (R01015, EC 5.3.1.1). Catalysed by triosephosphate isomerase (TIM): L483_28145.
7. Glycerone phosphate + D-Glyceraldehyde 3-phosphate <=> D-Fructose 1,6-bisphosphate. D-Fructose 1,6-bisphosphate <=> Glycerone phosphate + D-Glyceraldehyde 3-phosphate (R01068, EC 4.1.2.13). Catalysed by fructose-bisphosphate aldolase, class II: L483_29950.
8. D-Fructose 1,6-bisphosphate <=> D-Fructose 6-phosphate. D-Fructose 1,6-bisphosphate + H2O <=> D-Fructose 6-phosphate + Orthophosphate (R00762, EC 3.1.3.11). Catalysed by fructose-1,6-bisphosphatase I: L483_30360.

[Benzoate degradation, benzoate => catechol / methylbenzoate => methylcatechol (module M00551, complete in this genome)]
1. Benzoate <=> (1R,6S)-1,6-Dihydroxycyclohexa-2,4-diene-1-carboxylate. Benzoate + NADH + H+ + Oxygen <=> (1R,6S)-1,6-Dihydroxycyclohexa-2,4-diene-1-carboxylate + NAD+ (R05621, EC 1.14.12.10). Catalysed by benzoate/toluate 1,2-dioxygenase subunit alpha: L483_17660; benzoate/toluate 1,2-dioxygenase subunit beta: L483_17655; benzoate/toluate 1,2-dioxygenase reductase component: L483_17650.
2. (1R,6S)-1,6-Dihydroxycyclohexa-2,4-diene-1-carboxylate <=> Catechol. (1R,6S)-1,6-Dihydroxycyclohexa-2,4-diene-1-carboxylate + NAD+ <=> Catechol + NADH + CO2 + H+ (R00813, EC 1.3.1.25). Catalysed by dihydroxycyclohexadiene carboxylate dehydrogenase: benD (L483_17645).
3. New starting compound: Toluate <=> cis-1,2-Dihydroxy-4-methylcyclohexa-3,5-diene-1-carboxylate. Toluate + Oxygen + NADH + H+ <=> cis-1,2-Dihydroxy-4-methylcyclohexa-3,5-diene-1-carboxylate + NAD+ (R05290, EC 1.14.12.-). Catalysed by benzoate/toluate 1,2-dioxygenase subunit alpha: L483_17660; benzoate/toluate 1,2-dioxygenase subunit beta: L483_17655; benzoate/toluate 1,2-dioxygenase reductase component: L483_17650.
4. cis-1,2-Dihydroxy-4-methylcyclohexa-3,5-diene-1-carboxylate <=> 4-Methylcatechol. cis-1,2-Dihydroxy-4-methylcyclohexa-3,5-diene-1-carboxylate + NAD+ <=> 4-Methylcatechol + CO2 + NADH + H+ (R05292, EC 1.3.1.67). Catalysed by dihydroxycyclohexadiene carboxylate dehydrogenase: benD.
5. New starting compound: o-Toluate <=> 1,2-Dihydroxy-6-methylcyclohexa-3,5-dienecarboxylate. o-Toluate + Oxygen + NADH + H+ <=> 1,2-Dihydroxy-6-methylcyclohexa-3,5-dienecarboxylate + NAD+ (R05428, EC 1.14.12.-). Catalysed by benzoate/toluate 1,2-dioxygenase subunit alpha: L483_17660; benzoate/toluate 1,2-dioxygenase subunit beta: L483_17655; benzoate/toluate 1,2-dioxygenase reductase component: L483_17650.
6. 1,2-Dihydroxy-6-methylcyclohexa-3,5-dienecarboxylate <=> 2,3-Dihydroxytoluene. 1,2-Dihydroxy-6-methylcyclohexa-3,5-dienecarboxylate + NAD+ <=> 2,3-Dihydroxytoluene + NADH + CO2 + H+ (R05314, EC 1.3.1.68). Catalysed by dihydroxycyclohexadiene carboxylate dehydrogenase: benD.
7. New starting compound: m-Methylbenzoate <=> 1,6-Dihydroxy-5-methylcyclohexa-2,4-dienecarboxylate. m-Methylbenzoate + NADH + Oxygen + H+ <=> 1,6-Dihydroxy-5-methylcyclohexa-2,4-dienecarboxylate + NAD+ (R05665, EC 1.14.12.-). Catalysed by benzoate/toluate 1,2-dioxygenase subunit alpha: L483_17660; benzoate/toluate 1,2-dioxygenase subunit beta: L483_17655; benzoate/toluate 1,2-dioxygenase reductase component: L483_17650.
8. 1,6-Dihydroxy-5-methylcyclohexa-2,4-dienecarboxylate <=> 2,3-Dihydroxytoluene. 1,6-Dihydroxy-5-methylcyclohexa-2,4-dienecarboxylate + NAD+ <=> 2,3-Dihydroxytoluene + CO2 + NADH + H+ (R05309, EC 1.3.1.-). Catalysed by dihydroxycyclohexadiene carboxylate dehydrogenase: benD.

[Siroheme biosynthesis, glutamyl-tRNA => siroheme (module M00846, complete in this genome)]
1. L-Glutamyl-tRNA(Glu) <=> (S)-4-Amino-5-oxopentanoate. Reaction R04109 (L483_03715), as in step 2 of module M00121.
2. (S)-4-Amino-5-oxopentanoate <=> 5-Aminolevulinate. Reaction R02272 (L483_29065), as in step 3 of module M00121.
3. 5-Aminolevulinate <=> Porphobilinogen. Reaction R00036 (L483_12750), as in step 4 of module M00121.
4. Porphobilinogen <=> Hydroxymethylbilane. Reaction R00084 (L483_00625), as in step 5 of module M00121.
5. Hydroxymethylbilane <=> Uroporphyrinogen III. Reaction R03165 (L483_00630), as in step 6 of module M00121.
